# Histidine metabolism - Agarivorans sp. Z349TD_7
KEGG pathway agaz00340
Organism: Agarivorans sp. Z349TD_7 (Prokaryotes > Bacteria > other Gammaproteobacteria > Agarivorans)
Projected from a reference pathway through KEGG orthologs, so not all of it need apply to this organism.
Only part of this genome's gene assignments is listed here.
Class: Metabolism > Amino acid metabolism

## Reactions
N-(5'-Phospho-D-1'-ribulosylformimino)-5-amino-1-(5''-phospho-D-ribosyl)-4-imidazolecarboxamide => D-erythro-1-(Imidazol-4-yl)glycerol 3-phosphate. N-(5'-Phospho-D-1'-ribulosylformimino)-5-amino-1-(5''-phospho-D-ribosyl)-4-imidazolecarboxamide + L-Glutamine <=> D-erythro-1-(Imidazol-4-yl)glycerol 3-phosphate + 1-(5'-Phosphoribosyl)-5-amino-4-imidazolecarboxamide + L-Glutamate (R04558, EC 4.3.2.10). Catalysed by imidazole glycerol-phosphate synthase subunit HisF: hisF (ACRRSZ_17465).
D-erythro-1-(Imidazol-4-yl)glycerol 3-phosphate => 3-(Imidazol-4-yl)-2-oxopropyl phosphate. D-erythro-1-(Imidazol-4-yl)glycerol 3-phosphate <=> 3-(Imidazol-4-yl)-2-oxopropyl phosphate + H2O (R03457, EC 4.2.1.19). Catalysed by imidazoleglycerol-phosphate dehydratase / histidinol-phosphatase: hisB (ACRRSZ_17480).
3-(Imidazol-4-yl)-2-oxopropyl phosphate <=> L-Histidinol phosphate. L-Histidinol phosphate + 2-Oxoglutarate <=> 3-(Imidazol-4-yl)-2-oxopropyl phosphate + L-Glutamate (R03243, EC 2.6.1.9). Catalysed by histidinol-phosphate aminotransferase: hisC (ACRRSZ_17485).
L-Histidinol phosphate => L-Histidinol. L-Histidinol phosphate + H2O <=> L-Histidinol + Orthophosphate (R03013, EC 3.1.3.15). Catalysed by imidazoleglycerol-phosphate dehydratase / histidinol-phosphatase: hisB.
